gimme_rna_output (diCenzo-GC/Tn-Core): Reactions with no subsystem (part 1 of 2)
Organism: an organism or community that the file does not name
140 reactions and 286 genes.

1. 2-Methylpropanoyl-CoA:oxygen 2,3-oxidoreductase, EC 1.3.99.2
   O2 + 2 Isobutyryl-CoA -> 2 H2O + 2 Methacrylyl-CoA  (cytosol)
   Genes: sma1400 or smc01639 or sma2091
   Note: PROTEIN_ASSOCIATION:(sma1400 or smc01639 or sma2091);PROTEIN_CLASS:1.3.99.2 Closed in the default model.

2. NCAIR synthetase and NCAIR mutase
   ATP + AIR + H2CO3 -> H+ + ADP + Phosphate + 5'-Phosphoribosyl-4-carboxy-5-aminoimidazole  (cytosol)
   Genes: smc04001 and smc04002
   Note: PROTEIN_ASSOCIATION:(purE and purK)

3. Lysophospholipase L1 (2-acylglycerophosphoethanolamine, n-C18:1) (periplasm), EC 3.1.1.5
   H2O + L-2-Lysophosphatidylethanolamine -> H+ + octadecenoate + Glycerophosphoethanolamine  (cytosol)
   Genes: smc04041 or smc02818
   Note: PROTEIN_ASSOCIATION:(pldB or smc02818);PROTEIN_CLASS:3.1.1.5 Closed in the default model.

4. acyl-[acyl-carrier-protein] synthetase  (n-C18:1), EC 6.2.1.20
   H+ + ATP + octadecenoate + ACP <-> PPi + AMP + Octadecenoyl-ACP  (cytosol)
   Genes: unknown gene
   Note: PROTEIN_ASSOCIATION:Unknown

5. 1-octadec-7-enoyl-sn-glycerol 3-phosphate O-acyltransferase (n-C18:1), EC 2.3.1.51
   1-octadec-11-enoyl-sn-glycerol 3-phosphate + Octadecenoyl-ACP -> ACP + 1,2-dioctadec-11-enoyl-sn-glycerol 3-phosphate  (cytosol)
   Genes: smc02158 or smc01116
   Note: PROTEIN_ASSOCIATION:(smc02158 or olsA);PROTEIN_CLASS:2.3.1.51

6. 1-octadecanoyl-sn-glycerol 3-phosphate O-acyltransferase (n-C18:0), EC 2.3.1.51
   Octadecanoyl-ACP + 1-octadecanoyl-sn-glycerol 3-phosphate <-> ACP + 1,2-dioctadecanoyl-sn-glycerol 3-phosphate  (cytosol)
   Genes: smc02158 or smc01116
   Note: PROTEIN_ASSOCIATION:(smc02158 or olsA);PROTEIN_CLASS:2.3.1.51

7. 1-tetradecanoyl-sn-glycerol 3-phosphate O-acyltransferase (n-C14:0), EC 2.3.1.51
   1-tetradecanoyl-sn-glycerol 3-phosphate + Myristoyl-ACP <-> ACP + 1,2-ditetradecanoyl-sn-glycerol 3-phosphate  (cytosol)
   Genes: smc02158 or smc01116
   Note: PROTEIN_ASSOCIATION:(smc02158 or olsA);PROTEIN_CLASS:2.3.1.51

8. C180SN
   7 CO2 + 8 H2O + 16 NADP + 7 ACP + Octadecanoyl-ACP -> 23 H+ + 16 NADPH + 7 Malonyl-acyl-carrierprotein- + Acetoacetyl-ACP  (cytosol)
   Genes: unknown gene
   Note: PROTEIN_ASSOCIATION:Unknown

9. 3-Oxooctodecanoyl-ACP:malonyl-[acyl-carrier-protein] C-acyltransferase (decarboxylating), EC 2.3.1.0
   H+ + hexadecanoyl-acp + Malonyl-acyl-carrierprotein- -> CO2 + ACP + 3-Oxooctodecanoyl-ACP  (cytosol)
   Genes: (smc01785 and (smc00574 or smc04273 or smc04275)) or smc00327
   Note: PROTEIN_ASSOCIATION:((fabH and (fabF or smc04273 or smc04275)) or fabB);PROTEIN_CLASS:2.3.1.0

10. acyl-[acyl-carrier-protein] synthetase  (n-C14:1), EC 6.2.1.20
   H+ + ATP + ACP + tetradecenoate -> PPi + AMP + Tetradecenoyl-ACP  (cytosol)
   Genes: unknown gene
   Note: PROTEIN_ASSOCIATION:Unknown;PROTEIN_CLASS:1.4.1.4

11. glycerol-3-phosphate acyltransferase (C14:1), EC 2.3.1.15
   Glycerol-3-phosphate + Tetradecenoyl-ACP -> ACP + 1-tetradec-7-enoyl-sn-glycerol 3-phosphate  (cytosol)
   Genes: smc01362 and smc01784
   Note: PROTEIN_ASSOCIATION:(smc01362 and plsX);PROTEIN_CLASS:2.3.1.15

12. Lyso-ornithine lipid biosynthesis
   Ornithine + 3-Hydroxyoctodecanoyl-ACP <-> ACP + Lyso-ornithine lipid  (cytosol)
   Genes: smc01127
   Note: PROTEIN_ASSOCIATION:smc01127

13. Ornithine lipid biosynthesis
   trans-Octodec-2-enoyl-ACP + Lyso-ornithine lipid <-> ACP + Ornithine lipid  (cytosol)
   Genes: smc01116
   Note: PROTEIN_ASSOCIATION:olsA;PROTEIN_CLASS:2.3.1.51

14. Bulk soil biomass reaction
   0.0001 CoA + 0.0001 NADH + 0.0001 NAD + 0.0001 NADP + 0.0001 NADPH + 0.0001 Pyridoxal phosphate + 0.0001 Mg + 0.0001 fe3 + 0.0001 Fe2+ + 0.0001 K+ + 0.0001 Zn2+ + 0.0215424 Peptidoglycan polymer (n subunits) + 0.0001 Ubiquinone-8 + 0.0001 GSH + 5.2742e-05 Spermidine + 0.0001 Mn2+ + 0.0001 Tetrahydrofolate + 0.0001 FAD + 0.0001 FADH2 + 0.0001 TPP + 0.0156535 Phosphatidylglycerol dioctadec-11-enoyl + 0.0001 5-10-Methylenetetrahydrofolate + 0.000263561 Putrescine + 0.0001 PAN + 0.0299394 Glycogen + 0.0001 Calomide + 0.0001 Co2+ + 0.0001 Folate + 0.00401373 1,2-Diacyl-sn-glycerol dioctadec-11-enoyl + 0.0001 Riboflavin + 0.052821 phosphatidylethanolamine dioctadec-11-enoyl + 0.0001 Na+ + 0.0001 BIOT + 0.0001 Holo-[carboxylase] + 0.0001 Oxidized glutathione + 0.0001 Ca2+ + 0.00872007 core oligosaccharide lipid A + 0.00330739 cardiolipin tetraoctadec-11-enoyl + 0.118167 Lecithin + 0.00409928 Ornithine lipid + 0.0580792 Poly-beta-hydroxybutyrate + 0.0302411 n subunits low molecular weight succinoglycan + 0.00756029 n subunits high molecular weight succinoglycan + 0.00109966 DNA + 0.00278716 RNA + 0.000551676 Protein -> 0.0215424 Peptidoglycan polymer (n-1 subunits) + 0.0299394 glycogen(n-1) + Biomass + 0.0580792 ((R)-3-Hydroxybutanoyl)(n-2) + 0.0302411 n-1 subunits low molecular weight succinoglycan + 0.00756029 n-1 subunits high molecular weight succinoglycan  (cytosol)
   Note: PROTEIN_ASSOCIATION:;PROTEIN_CLASS:

15. poly-beta-hydroxybutyrate synthesis, EC 2.3.1.-
   2 (R)-3-Hydroxybutanoyl-CoA + ((R)-3-Hydroxybutanoyl)(n-2) <-> 2 CoA + Poly-beta-hydroxybutyrate  (cytosol)
   Genes: smc00296
   Note: PROTEIN_ASSOCIATION:phbC;PROTEIN_CLASS:2.3.1.-

16. Rhizosphere soil biomass reaction
   0.0177509 Peptidoglycan polymer (n subunits) + 5.2742e-05 Spermidine + 0.0128985 Phosphatidylglycerol dioctadec-11-enoyl + 0.000263561 Putrescine + 0.02467 Glycogen + 0.00330731 1,2-Diacyl-sn-glycerol dioctadec-11-enoyl + 0.0435245 phosphatidylethanolamine dioctadec-11-enoyl + 0.00718533 core oligosaccharide lipid A + 0.00272529 cardiolipin tetraoctadec-11-enoyl + 0.0973693 Lecithin + 0.0033778 Ornithine lipid + 1.02219 Poly-beta-hydroxybutyrate + 0.0498374 n subunits low molecular weight succinoglycan + 0.0124594 n subunits high molecular weight succinoglycan + 0.000906123 DNA + 0.00229662 RNA + 0.000454581 Protein + 0.000892701 Nod factor -> 0.0177509 Peptidoglycan polymer (n-1 subunits) + 0.02467 glycogen(n-1) + Biomass + 1.02219 ((R)-3-Hydroxybutanoyl)(n-2) + 0.0498374 n-1 subunits low molecular weight succinoglycan + 0.0124594 n-1 subunits high molecular weight succinoglycan  (cytosol)
   Note: PROTEIN_ASSOCIATION:;PROTEIN_CLASS:

17. glycogen synthase (ADPGlc), EC 2.4.1.21
   ADPglucose + glycogen(n-1) -> ADP + Glycogen  (cytosol)
   Genes: smc03924 or smb20704
   Note: PROTEIN_ASSOCIATION:(glgA or glgA);PROTEIN_CLASS:2.4.1.21 Closed in the default model.

18. cpd00155 phosphorylase
   H+ + Phosphate + Glycogen <-> Glucose-1-phosphate + glycogen(n-1)  (cytosol)
   Genes: smc04460
   Note: PROTEIN_ASSOCIATION:glgP;PROTEIN_CLASS:2.4.1.1

19. Peptidoglycan subunit synthesis
   Peptidoglycan polymer (n-1 subunits) + Undecaprenyl-diphospho-N-acetylmuramoyl--N-acetylglucosamine-L-ala-D-glu-meso-2-6-diaminopimeloyl-D-ala-D-ala <-> Bactoprenyl diphosphate + Peptidoglycan polymer (n subunits)  (cytosol)
   Genes: smc02856 or sma1905 or smc00122 or sma2294 or smc01334 or smb21297
   Note: PROTEIN_ASSOCIATION:(smc02856 or mrcB or pbp or mrcA2 or mrcA1 or pbpC)

20. HMW Succinoglycan biosynthesis
   EPSI intermediate - 1 galactose 7 glucose 1 acetyl 1 succinyl 1 pyruvate + n-1 subunits high molecular weight succinoglycan -> Bactoprenyl diphosphate + n subunits high molecular weight succinoglycan  (cytosol)
   Genes: smb20961 and smb20944
   Note: PROTEIN_ASSOCIATION:(exoP and exoQ)

21. HMW Succinoglycan cleavage
   n-1 subunits low molecular weight succinoglycan + n subunits high molecular weight succinoglycan -> n subunits low molecular weight succinoglycan + n-1 subunits high molecular weight succinoglycan  (cytosol)
   Genes: smb20955 or smb20932
   Note: PROTEIN_ASSOCIATION:(exoK or exsH);PROTEIN_CLASS:(3.2.1.73 or 3.2.1.39)

22. LMW Succinoglycan biosynthesis
   EPSI intermediate - 1 galactose 7 glucose 1 acetyl 1 succinyl 1 pyruvate + n-1 subunits low molecular weight succinoglycan -> Bactoprenyl diphosphate + n subunits low molecular weight succinoglycan  (cytosol)
   Genes: smb20961 and smb20950
   Note: PROTEIN_ASSOCIATION:(exoP and exoT) Closed in the default model.

23. Lysophospholipase L1 (2-acylglycerophosphotidate, n-C14:1) (periplasm), EC 3.1.1.5
   H2O + 1-tetradec-7-enoyl-sn-glycerol 3-phosphate -> H+ + Glycerol-3-phosphate + tetradecenoate  (cytosol)
   Genes: smc04041 or smc02818
   Note: PROTEIN_ASSOCIATION:(pldB or smc02818);PROTEIN_CLASS:3.1.1.5 Closed in the default model.

24. myristoyl-glycerol-3-phosphate O-acyltransferase, EC 2.3.1.15
   Glycerol-3-phosphate + Myristoyl-CoA -> CoA + 1-tetradecanoyl-sn-glycerol 3-phosphate  (cytosol)
   Genes: smc01362 and smc01784
   Note: PROTEIN_ASSOCIATION:(smc01362 and plsX);PROTEIN_CLASS:2.3.1.15

25. myristoyl-1-acylglycerol-3-phosphate O-acyltransferase, EC 2.3.1.51
   1-tetradecanoyl-sn-glycerol 3-phosphate + Myristoyl-CoA -> CoA + 1,2-ditetradecanoyl-sn-glycerol 3-phosphate  (cytosol)
   Genes: smc02158 or smc01116
   Note: PROTEIN_ASSOCIATION:(smc02158 or olsA);PROTEIN_CLASS:2.3.1.51

26. Lysophospholipase L1 (2-acylglycerophosphotidate, n-C14:0) (periplasm), EC 3.1.1.5
   H2O + 1-tetradecanoyl-sn-glycerol 3-phosphate -> H+ + Glycerol-3-phosphate + Myristic acid  (cytosol)
   Genes: smc04041 or smc02818
   Note: PROTEIN_ASSOCIATION:(pldB or smc02818);PROTEIN_CLASS:3.1.1.5 Closed in the default model.

27. glycerol-3-phosphate acyltransferase (C16:0), EC 2.3.1.15
   Glycerol-3-phosphate + Palmitoyl-ACP -> ACP + 1-hexadecanoyl-sn-glycerol 3-phosphate  (cytosol)
   Genes: smc01362 and smc01784
   Note: PROTEIN_ASSOCIATION:(smc01362 and plsX);PROTEIN_CLASS:2.3.1.15

28. Lysophospholipase L1 (2-acylglycerophosphotidate, n-C16:0) (periplasm), EC 3.1.1.5
   H2O + 1-hexadecanoyl-sn-glycerol 3-phosphate -> H+ + Glycerol-3-phosphate + Palmitate  (cytosol)
   Genes: smc04041 or smc02818
   Note: PROTEIN_ASSOCIATION:(pldB or smc02818);PROTEIN_CLASS:3.1.1.5 Closed in the default model.

29. glycerol-3-phosphate acyltransferase (C18:0), EC 2.3.1.15
   Glycerol-3-phosphate + Octadecanoyl-ACP -> ACP + 1-octadecanoyl-sn-glycerol 3-phosphate  (cytosol)
   Genes: smc01362 and smc01784
   Note: PROTEIN_ASSOCIATION:(smc01362 and plsX);PROTEIN_CLASS:2.3.1.15

30. Lysophospholipase L1 (2-acylglycerophosphotidate, n-C18:0) (periplasm), EC 3.1.1.5
   H2O + 1-octadecanoyl-sn-glycerol 3-phosphate -> H+ + Glycerol-3-phosphate + ocdca  (cytosol)
   Genes: smc04041 or smc02818
   Note: PROTEIN_ASSOCIATION:(pldB or smc02818);PROTEIN_CLASS:3.1.1.5 Closed in the default model.

31. Phosphatidylglycerol synthase (n-C18:1), EC 2.7.8.5
   Glycerol-3-phosphate + CDP-1,2-dioctadec-11-enoylglycerol <-> CMP + Phosphatidylglycerophosphate dioctadec-11-enoyl  (cytosol)
   Genes: smc02159 or smc00601
   Note: PROTEIN_ASSOCIATION:(smc02159 or pgsA);PROTEIN_CLASS:2.7.8.5

32. phosphatidylglycerol phosphate phosphatase (n-C18:1), EC 3.1.3.27
   H2O + Phosphatidylglycerophosphate dioctadec-11-enoyl -> H+ + Phosphate + Phosphatidylglycerol dioctadec-11-enoyl  (cytosol)
   Genes: smc04406
   Note: PROTEIN_ASSOCIATION:smc04406;PROTEIN_CLASS:3.1.3.27

33. cardiolipin synthase (periplasmic, n-C18:1)
   2 Phosphatidylglycerol dioctadec-11-enoyl <-> Glycerol + cardiolipin tetraoctadec-11-enoyl  (cytosol)
   Genes: smc02076
   Note: PROTEIN_ASSOCIATION:cls

34. glycerol-3-phosphate dehydrogenase (menaquinone-8), EC 1.1.99.5
   Glycerol-3-phosphate + Menaquinone 8 -> Glycerone-phosphate + Menaquinol 8  (cytosol)
   Genes: smc02520
   Note: PROTEIN_ASSOCIATION:glpD;PROTEIN_CLASS:1.1.99.5 Closed in the default model.

35. Glycerone phosphate phosphohydrolase (alkaline optimum), EC 3.1.3.1, 3.1.3.2
   H2O + Glycerone-phosphate -> H+ + Phosphate + Glycerone  (cytosol)
   Genes: smc01907 or smc03108
   Note: PROTEIN_ASSOCIATION:(smc01907 or smc03108);KEGG_RID:R01010;PROTEIN_CLASS:3.1.3.1

36. glycerol-3-phosphate acyltransferase (C18:1), EC 2.3.1.15
   Glycerol-3-phosphate + Octadecenoyl-ACP -> ACP + 1-octadec-11-enoyl-sn-glycerol 3-phosphate  (cytosol)
   Genes: smc01362 and smc01784
   Note: PROTEIN_ASSOCIATION:(smc01362 and plsX);PROTEIN_CLASS:2.3.1.15

37. Lysophospholipase L1 (2-acylglycerophosphotidate, n-C18:1) (periplasm), EC 3.1.1.5
   H2O + 1-octadec-11-enoyl-sn-glycerol 3-phosphate -> H+ + octadecenoate + Glycerol-3-phosphate  (cytosol)
   Genes: smc04041 or smc02818
   Note: PROTEIN_ASSOCIATION:(pldB or smc02818);PROTEIN_CLASS:3.1.1.5 Closed in the default model.

38. glycerol-3-phosphate acyltransferase (C14:0), EC 2.3.1.15
   Glycerol-3-phosphate + Myristoyl-ACP -> ACP + 1-tetradecanoyl-sn-glycerol 3-phosphate  (cytosol)
   Genes: smc01362 and smc01784
   Note: PROTEIN_ASSOCIATION:(smc01362 and plsX);PROTEIN_CLASS:2.3.1.15

39. palmitoyl-glycerol-3-phosphate O-acyltransferase, EC 2.3.1.15
   Glycerol-3-phosphate + Palmitoyl-CoA -> CoA + 1-hexadecanoyl-sn-glycerol 3-phosphate  (cytosol)
   Genes: smc01362 and smc01784
   Note: PROTEIN_ASSOCIATION:(smc01362 and plsX);PROTEIN_CLASS:2.3.1.15

40. stearoyl-1-acylglycerol-3-phosphate O-acyltransferase, EC 2.3.1.51
   1-octadecanoyl-sn-glycerol 3-phosphate + strcoa -> CoA + 1,2-dioctadecanoyl-sn-glycerol 3-phosphate  (cytosol)
   Genes: smc02158 or smc01116
   Note: PROTEIN_ASSOCIATION:(smc02158 or olsA);PROTEIN_CLASS:2.3.1.51

41. 3-oxoacyl-[acyl-carrier-protein] synthase (n-C16:1), EC 2.3.1.41
   H+ + Malonyl-acyl-carrierprotein- + Tetradecenoyl-ACP -> CO2 + ACP + 3-oxo-cis-palm-9-eoyl-[acyl-carrier protein]  (cytosol)
   Genes: sma0853 and sma0852
   Note: PROTEIN_ASSOCIATION:(NodE or NodF);PROTEIN_CLASS:2.3.1.41 Closed in the default model.

42. 3-oxoacyl-[acyl-carrier-protein] reductase (n-C16:1), EC 1.1.1.100
   H+ + NADPH + 3-oxo-cis-palm-9-eoyl-[acyl-carrier protein] -> NADP + (R)-3-hydroxy-cis-palm-9-eoyl-[acyl-carrier protein]  (cytosol)
   Genes: sma0854
   Note: PROTEIN_ASSOCIATION:NodG;PROTEIN_CLASS:1.1.1.100 Closed in the default model.

43. 3-hydroxyacyl-[acyl-carrier-protein] dehydratase (n-C16:1)
   (R)-3-hydroxy-cis-palm-9-eoyl-[acyl-carrier protein] -> H2O + trans-2-cis-9-palmitoleoyl-[acyl-carrier protein]  (cytosol)
   Genes: sma0854
   Note: PROTEIN_ASSOCIATION:NodG;PROTEIN_CLASS:4.2.1.- Closed in the default model.

44. Nod factor acyltransferase
   trans-2-cis-9-palmitoleoyl-[acyl-carrier protein] + Acetylated, deacetylated tetra-GlcNac -> ACP + Acylated, acetylated, deacetylated tetra-GlcNac  (cytosol)
   Genes: sma0869
   Note: PROTEIN_ASSOCIATION:NodA Closed in the default model.

45. Nod factor sulfotransferase
   3-phosphoadenylylsulfate + Acylated, acetylated, deacetylated tetra-GlcNac -> Adenosine 3-5-bisphosphate + Nod factor  (cytosol)
   Genes: sma0851
   Note: PROTEIN_ASSOCIATION:NodH Closed in the default model.

46. Adenosine 3',5'-bisphosphate 3'(2')-phosphohydrolase, EC 3.1.3.7
   H2O + Adenosine 3-5-bisphosphate -> H+ + Phosphate + AMP  (cytosol)
   Genes: smb21225 or smc01952
   Note: PROTEIN_ASSOCIATION:(smb21225 or cysQ);KEGG_RID:R00188;PROTEIN_CLASS:3.1.3.7 Closed in the default model.

47. 3-Hydroxyoctodecanoyl-ACP:NADP+ oxidoreductase, EC 1.1.1.0
   H+ + NADPH + 3-Oxooctodecanoyl-ACP <-> NADP + 3-Hydroxyoctodecanoyl-ACP  (cytosol)
   Genes: smc02522 or smc00778 or smc00264 or smb20871 or sma1629 or sma1398 or smc02037 or smc00372 or smc01157 or smc00136 or smc01571 or sma2019 or smc00572 or smc04391 or smc02041 or smb21474 or sma2165 or sma1367 or smb20210 or smc01991 or sma1629 or smc00268 or smc00880
   Note: PROTEIN_ASSOCIATION:(smc02522 or smc00778 or smc00264 or smb20871 or sma1629 or fabG or smc02037 or smc00372 or smc01157 or smc00136 or smc01571 or sma2019 or fabG or fabG or smc02041 or fabG or sma2165 or sma1367 or smb20210 or smc01991 or sma1629 or smc00268 or smc00880);PROTEIN_CLASS:1.1.1.0

48. trans-Octodec-2-enoyl-ACP hydro-lyase, EC 4.2.1.0
   3-Hydroxyoctodecanoyl-ACP <-> H2O + trans-Octodec-2-enoyl-ACP  (cytosol)
   Genes: smc02092 or smc04277
   Note: PROTEIN_ASSOCIATION:(fabZ or smc04277);PROTEIN_CLASS:4.2.1.0

49. CDP-diacylglycerol synthetase (n-C18:1), EC 2.7.7.41
   CTP + 1,2-dioctadec-11-enoyl-sn-glycerol 3-phosphate <-> PPi + CDP-1,2-dioctadec-11-enoylglycerol  (cytosol)
   Genes: smc02157 or smc02096
   Note: PROTEIN_ASSOCIATION:(smc02157 or cdsA);PROTEIN_CLASS:2.7.7.41

50. Phosphatidylserine syntase (n-C18:1), EC 2.7.8.8
   L-Serine + CDP-1,2-dioctadec-11-enoylglycerol -> H+ + CMP + phosphatidylserine dioctadec-11-enoyl  (cytosol)
   Genes: smc00552
   Note: PROTEIN_ASSOCIATION:pssA;PROTEIN_CLASS:2.7.8.8

51. Phosphatidylserine decarboxylase (n-C18:1), EC 4.1.1.65
   2 H+ + phosphatidylserine dioctadec-11-enoyl <-> CO2 + phosphatidylethanolamine dioctadec-11-enoyl  (cytosol)
   Genes: smc00551
   Note: PROTEIN_ASSOCIATION:smc00551;PROTEIN_CLASS:4.1.1.65

52. phosphatidylethanolamine methylation
   S-Adenosyl-L-methionine + phosphatidylethanolamine dioctadec-11-enoyl <-> S-Adenosyl-homocysteine + Monomethylphosphatidylethanolamine  (cytosol)
   Genes: smc00414
   Note: PROTEIN_ASSOCIATION:smc00414;PROTEIN_CLASS:2.1.1.17

53. monomethylphosphatidylethanolamine methylation
   S-Adenosyl-L-methionine + Monomethylphosphatidylethanolamine <-> S-Adenosyl-homocysteine + Dimethylphosphatidylethanolamine  (cytosol)
   Genes: smc00414
   Note: PROTEIN_ASSOCIATION:smc00414;PROTEIN_CLASS:2.1.1.17

54. dimethylphosphatidylethanolamine methylation
   S-Adenosyl-L-methionine + Dimethylphosphatidylethanolamine <-> S-Adenosyl-homocysteine + Lecithin  (cytosol)
   Genes: smc00414
   Note: PROTEIN_ASSOCIATION:smc00414;PROTEIN_CLASS:2.1.1.17

55. diacylglycerol kinase (n-C18:1), EC 2.7.1.107
   ATP + 1,2-Diacyl-sn-glycerol dioctadec-11-enoyl <-> ADP + 1,2-dioctadec-11-enoyl-sn-glycerol 3-phosphate  (cytosol)
   Genes: smc04213
   Note: PROTEIN_ASSOCIATION:dgkA;PROTEIN_CLASS:2.7.1.107

56. Precorrin 3A + Oxygen <=> Precorrin 3B
   0.5 O2 + Precorrin 3A <-> Precorrin 3B  (cytosol)
   Genes: smc03193
   Note: PROTEIN_ASSOCIATION:cobG

57. 3-Phospho-D-glyceroyl phosphate phosphohydrolase, EC 3.6.1.7
   H2O + 1,3-Bisphospho-D-glycerate -> 2 H+ + Phosphate + 3-Phosphoglycerate  (cytosol)
   Genes: smb20590
   Note: PROTEIN_ASSOCIATION:smb20590;KEGG_RID:R01515;PROTEIN_CLASS:3.6.1.7 Closed in the default model.

58. NAD kinase (dTTP), EC 2.7.1.23
   NAD + TTP <-> NADP + dTDP  (cytosol)
   Genes: smc01331
   Note: PROTEIN_ASSOCIATION:ppnK;PROTEIN_CLASS:2.7.1.23

59. rxn03931, EC 3.7.1.-
   H2O + DKDI -> H+ + DKH  (cytosol)
   Genes: smc01166
   Note: PROTEIN_ASSOCIATION:iolD Closed in the default model.

60. ATP:5-dehydro-2-deoxy-D-gluconate 6-phosphotransferase
   ATP + DKH -> ADP + DKHP  (cytosol)
   Genes: smc00432 and smc01165
   Note: PROTEIN_ASSOCIATION:(iolB and iolC);KEGG_RID:R05661;PROTEIN_CLASS:2.7.1.92 Closed in the default model.

61. Lysophospholipase L1 (2-acylglycerophosphoethanolamine, n-C18:0) (periplasm), EC 3.1.1.5
   H+ + H2O + L-2-Lysophosphatidylethanolamine -> Glycerophosphoethanolamine + ocdca  (cytosol)
   Genes: smc04041 or smc02818
   Note: PROTEIN_ASSOCIATION:(pldB or smc02818);PROTEIN_CLASS:3.1.1.5 Closed in the default model.

62. D-Amino acid dehydrogenase, EC 1.4.99.1
   H2O + FAD + D-Alanine <-> Pyruvate + NH3 + FADH2  (cytosol)
   Genes: smc03265 or smc00797 or smc03200
   Note: PROTEIN_ASSOCIATION:(smc03265 or smc00797 or smc03200);PROTEIN_CLASS:1.4.99.1

63. 2-Acetolactate pyruvate-lyase (carboxylating), EC 2.2.1.6
   TPP + ALCTT <-> Pyruvate + 2-Hydroxyethyl-ThPP  (cytosol)
   Genes: smc01431 and smc01430
   Note: PROTEIN_ASSOCIATION:(ilvI and ilvH);KEGG_RID:R03050;PROTEIN_CLASS:2.2.1.6

64. (S)-2-Aceto-2-hydroxybutanoate pyruvate-lyase (carboxylating), EC 2.2.1.6
   2-Oxobutyrate + 2-Hydroxyethyl-ThPP <-> TPP + 2-Aceto-2-hydroxybutanoate  (cytosol)
   Genes: smc01431 and smc01430
   Note: PROTEIN_ASSOCIATION:(ilvI and ilvH);KEGG_RID:R04673;PROTEIN_CLASS:2.2.1.6

65. D-Mannose-6-phosphate ketol-isomerase, EC 5.3.1.8
   D-mannose-6-phosphate -> D-fructose-6-phosphate  (cytosol)
   Genes: smc03111
   Note: PROTEIN_ASSOCIATION:pmi;KEGG_RID:R01819;PROTEIN_CLASS:5.3.1.8 Closed in the default model.

66. Pyrophosphate:D-fructose-6-phosphate 1-phosphotransferase, EC 2.7.1.90
   PPi + D-fructose-6-phosphate <-> H+ + Phosphate + D-fructose-1,6-bisphosphate  (cytosol)
   Genes: smc01852
   Note: PROTEIN_ASSOCIATION:pfk;KEGG_RID:R02073;PROTEIN_CLASS:2.7.1.90

67. ATP:D-fructose 6-phosphotransferase, EC 2.7.1.1, 2.7.1.4
   ATP + D-Fructose <-> ADP + D-fructose-6-phosphate  (cytosol)
   Genes: smc02167 or smc02846 or smb21374 or smc02164
   Note: PROTEIN_ASSOCIATION:(frcK or smc02846 or smb21374 or frk);KEGG_RID:R00760;PROTEIN_CLASS:2.7.1.1

68. Citrate oxaloacetate-lyase ((pro-3S)-CH2COO- -->acetate), EC 4.1.3.6
   Citrate -> Acetate + Oxaloacetate  (cytosol)
   Genes: smc03793
   Note: PROTEIN_ASSOCIATION:citE;KEGG_RID:R00362;PROTEIN_CLASS:4.1.3.6 Closed in the default model.